Fatty acid biosynthesis in an organism or community that the file does not name
Subsystem of bacIII-FNE-F8 (celawson87/reverseEcology), a genome-scale metabolic model of an organism or community that the file does not name. It holds 26 reactions and 18 genes.
The model file names no subsystems; reactions are grouped by the subsystem or pathway that their identifiers have in BiGG, VMH, KEGG or MetaCyc, so a group may be only a fragment of its pathway.

1. Hexadecanoyl-[acyl-carrier protein]:malonyl-CoA (rxn05328_c), EC 1.3.1.9, 2.3.1.86
   NADH + H+ + (2E)-Hexadecenoyl-[acp] -> NAD + hexadecanoyl-acp  (cytosol)
   Genes: bacIII-FNE-F8_CDS_6520

2. hexadecanoyl-ACP:[acyl-carrier-protein] transferase (rxn05458_c)
   CoA + hexadecanoyl-acp <-> Palmitoyl-CoA + ACP  (cytosol)
   Genes: bacIII-FNE-F8_CDS_7387 or bacIII-FNE-F8_CDS_10013

3. malonyl-ACP:[acyl-carrier-protein] transferase (rxn05465_c), EC 2.3.1.39, 2.3.1.85, 2.3.1.86
   Malonyl-CoA + ACP <-> CoA + Malonyl-acyl-carrierprotein-  (cytosol)
   Genes: bacIII-FNE-F8_CDS_7387 or bacIII-FNE-F8_CDS_10013

4. butyryl-[acyl-carrier protein]:malonyl-[acyl-carrier-protein] (rxn05346_c), EC 2.3.1.179, 2.3.1.180, 2.3.1.41
   H+ + Butyryl-ACP + Malonyl-acyl-carrierprotein- -> CO2 + 3-Oxohexanoyl-[acp] + ACP  (cytosol)
   Genes: (bacIII-FNE-F8_CDS_7403 or bacIII-FNE-F8_CDS_7446) and (bacIII-FNE-F8_CDS_6640 or bacIII-FNE-F8_CDS_8362)

5. (3R)-3-Hydroxyhexanoyl-[acyl-carrier-protein]:NADP+ oxidoreductase (rxn05337_c), EC 1.1.1.100, 2.3.1.85, 2.3.1.86
   NADP + D-3-Hydroxyhexanoyl-[acp] <-> NADPH + H+ + 3-Oxohexanoyl-[acp]  (cytosol)
   Genes: bacIII-FNE-F8_CDS_9405 or bacIII-FNE-F8_CDS_7250 or bacIII-FNE-F8_CDS_9556 or bacIII-FNE-F8_CDS_8403 or bacIII-FNE-F8_CDS_5717 or bacIII-FNE-F8_CDS_8015 or bacIII-FNE-F8_CDS_5426 or bacIII-FNE-F8_CDS_7923

6. acetyl-CoA:[acyl-carrier-protein] S-acetyltransferase (rxn05349_c), EC 2.3.1.179, 2.3.1.180, 2.3.1.38
   Acetyl-CoA + ACP <-> CoA + Acetyl-ACP  (cytosol)
   Genes: (bacIII-FNE-F8_CDS_7403 or bacIII-FNE-F8_CDS_7446) and (bacIII-FNE-F8_CDS_6640 or bacIII-FNE-F8_CDS_8362)

7. Acyl-[acyl-carrier-protein]:malonyl-[acyl-carrier-protein] (rxn05347_c), EC 2.3.1.179, 2.3.1.180, 2.3.1.41
   H+ + Malonyl-acyl-carrierprotein- + Acetyl-ACP -> CO2 + Acetoacetyl-ACP + ACP  (cytosol)
   Genes: (bacIII-FNE-F8_CDS_7403 or bacIII-FNE-F8_CDS_7446) and (bacIII-FNE-F8_CDS_6640 or bacIII-FNE-F8_CDS_8362)

8. (3R)-3-Hydroxybutanoyl-[acyl-carrier protein]:NADP+ oxidoreductase (rxn05339_c), EC 1.1.1.100, 2.3.1.85, 2.3.1.86
   NADP + (R)-3-Hydroxybutanoyl-[acyl-carrier protein] <-> NADPH + H+ + Acetoacetyl-ACP  (cytosol)
   Genes: bacIII-FNE-F8_CDS_9405 or bacIII-FNE-F8_CDS_7250 or bacIII-FNE-F8_CDS_9556 or bacIII-FNE-F8_CDS_8403 or bacIII-FNE-F8_CDS_5717 or bacIII-FNE-F8_CDS_8015 or bacIII-FNE-F8_CDS_5426 or bacIII-FNE-F8_CDS_7923

9. hexanoyl-[acyl-carrier protein]:malonyl-[acyl-carrier-protein] (rxn05350_c), EC 2.3.1.179, 2.3.1.180, 2.3.1.41
   H+ + Hexanoyl-ACP + Malonyl-acyl-carrierprotein- -> CO2 + 3-oxooctanoyl-acp + ACP  (cytosol)
   Genes: (bacIII-FNE-F8_CDS_7403 or bacIII-FNE-F8_CDS_7446) and (bacIII-FNE-F8_CDS_6640 or bacIII-FNE-F8_CDS_8362)

10. (3R)-3-Hydroxyoctanoyl-[acyl-carrier-protein]:NADP+ oxidoreductase (rxn05341_c), EC 1.1.1.100, 2.3.1.85, 2.3.1.86
   NADP + (R)-3-Hydroxyoctanoyl-[acyl-carrier protein] <-> NADPH + H+ + 3-oxooctanoyl-acp  (cytosol)
   Genes: bacIII-FNE-F8_CDS_9405 or bacIII-FNE-F8_CDS_7250 or bacIII-FNE-F8_CDS_9556 or bacIII-FNE-F8_CDS_8403 or bacIII-FNE-F8_CDS_5717 or bacIII-FNE-F8_CDS_8015 or bacIII-FNE-F8_CDS_5426 or bacIII-FNE-F8_CDS_7923

11. dodecanoyl-[acyl-carrier-protein]:malonyl-[acyl-carrier-protein] (rxn05345_c), EC 2.3.1.179, 2.3.1.180, 2.3.1.41
   H+ + Dodecanoyl-ACP + Malonyl-acyl-carrierprotein- -> CO2 + 3-oxotetradecanoyl-acp + ACP  (cytosol)
   Genes: (bacIII-FNE-F8_CDS_7403 or bacIII-FNE-F8_CDS_7446) and (bacIII-FNE-F8_CDS_6640 or bacIII-FNE-F8_CDS_8362)

12. (3R)-3-Hydroxytetradecanoyl-[acyl-carrier-protein]:NADP+ (rxn05342_c), EC 1.1.1.100, 2.3.1.85, 2.3.1.86
   NADP + HMA <-> NADPH + H+ + 3-oxotetradecanoyl-acp  (cytosol)
   Genes: bacIII-FNE-F8_CDS_9405 or bacIII-FNE-F8_CDS_7250 or bacIII-FNE-F8_CDS_9556 or bacIII-FNE-F8_CDS_8403 or bacIII-FNE-F8_CDS_5717 or bacIII-FNE-F8_CDS_8015 or bacIII-FNE-F8_CDS_5426 or bacIII-FNE-F8_CDS_7923

13. Decanoyl-[acyl-carrier protein]:malonyl-[acyl-carrier-protein] (rxn05348_c), EC 2.3.1.179, 2.3.1.180, 2.3.1.41
   H+ + Decanoyl-ACP + Malonyl-acyl-carrierprotein- -> CO2 + 3-oxododecanoyl-acp + ACP  (cytosol)
   Genes: (bacIII-FNE-F8_CDS_7403 or bacIII-FNE-F8_CDS_7446) and (bacIII-FNE-F8_CDS_6640 or bacIII-FNE-F8_CDS_8362)

14. (3R)-3-Hydroxydodecanoyl-[acyl-carrier-protein]:NADP+ oxidoreductase (rxn05340_c), EC 1.1.1.100, 2.3.1.85, 2.3.1.86
   NADP + D-3-Hydroxydodecanoyl-[acp] <-> NADPH + H+ + 3-oxododecanoyl-acp  (cytosol)
   Genes: bacIII-FNE-F8_CDS_9405 or bacIII-FNE-F8_CDS_7250 or bacIII-FNE-F8_CDS_9556 or bacIII-FNE-F8_CDS_8403 or bacIII-FNE-F8_CDS_5717 or bacIII-FNE-F8_CDS_8015 or bacIII-FNE-F8_CDS_5426 or bacIII-FNE-F8_CDS_7923

15. Tetradecanoyl-[acyl-carrier protein]:malonyl-[acyl-carrier-protein] (rxn05344_c), EC 2.3.1.179, 2.3.1.180, 2.3.1.41
   H+ + Myristoyl-ACP + Malonyl-acyl-carrierprotein- -> CO2 + 3-oxohexadecanoyl-acp + ACP  (cytosol)
   Genes: (bacIII-FNE-F8_CDS_7403 or bacIII-FNE-F8_CDS_7446) and (bacIII-FNE-F8_CDS_6640 or bacIII-FNE-F8_CDS_8362)

16. (3R)-3-Hydroxypalmitoyl-[acyl-carrier-protein]:NADP+ oxidoreductase (rxn05336_c), EC 1.1.1.100, 2.3.1.85, 2.3.1.86
   NADP + R-3-hydroxypalmitoyl-acyl-carrierprotein- <-> NADPH + H+ + 3-oxohexadecanoyl-acp  (cytosol)
   Genes: bacIII-FNE-F8_CDS_9405 or bacIII-FNE-F8_CDS_7250 or bacIII-FNE-F8_CDS_9556 or bacIII-FNE-F8_CDS_8403 or bacIII-FNE-F8_CDS_5717 or bacIII-FNE-F8_CDS_8015 or bacIII-FNE-F8_CDS_5426 or bacIII-FNE-F8_CDS_7923

17. Octanoyl-[acyl-carrier protein]:malonyl-[acyl-carrier-protein] (rxn05343_c), EC 2.3.1.179, 2.3.1.180, 2.3.1.41
   H+ + Octanoyl-ACP + Malonyl-acyl-carrierprotein- -> CO2 + 3-oxodecanoyl-acp + ACP  (cytosol)
   Genes: (bacIII-FNE-F8_CDS_7403 or bacIII-FNE-F8_CDS_7446) and (bacIII-FNE-F8_CDS_6640 or bacIII-FNE-F8_CDS_8362)

18. (3R)-3-Hydroxydecanoyl-[acyl-carrier-protein]:NADP+ oxidoreductase (rxn05338_c), EC 1.1.1.100, 2.3.1.85, 2.3.1.86
   NADP + (R)-3-Hydroxydecanoyl-[acyl-carrier protein] <-> NADPH + H+ + 3-oxodecanoyl-acp  (cytosol)
   Genes: bacIII-FNE-F8_CDS_9405 or bacIII-FNE-F8_CDS_7250 or bacIII-FNE-F8_CDS_9556 or bacIII-FNE-F8_CDS_8403 or bacIII-FNE-F8_CDS_5717 or bacIII-FNE-F8_CDS_8015 or bacIII-FNE-F8_CDS_5426 or bacIII-FNE-F8_CDS_7923

19. Dodecanoyl-[acyl-carrier protein]:malonyl-CoA (rxn05324_c), EC 1.3.1.9, 2.3.1.86
   NADH + H+ + (2E)-Dodecenoyl-[acp] -> NAD + Dodecanoyl-ACP  (cytosol)
   Genes: bacIII-FNE-F8_CDS_6520

20. Butyryl-[acyl-carrier protein]:malonyl-CoA (rxn05322_c), EC 1.3.1.9, 2.3.1.86
   NADH + H+ + But-2-enoyl-[acyl-carrier protein] -> NAD + Butyryl-ACP  (cytosol)
   Genes: bacIII-FNE-F8_CDS_6520

21. Octanoyl-[acyl-carrier protein]:malonyl-CoA (rxn05325_c), EC 1.3.1.9, 2.3.1.86
   NADH + H+ + (2E)-Octenoyl-[acp] -> NAD + Octanoyl-ACP  (cytosol)
   Genes: bacIII-FNE-F8_CDS_6520

22. Tetradecanoyl-[acyl-carrier protein]:malonyl-CoA (rxn05323_c), EC 1.3.1.9, 2.3.1.86
   NADH + H+ + (2E)-Tetradecenoyl-[acp] -> NAD + Myristoyl-ACP  (cytosol)
   Genes: bacIII-FNE-F8_CDS_6520

23. Acetyl-CoA:carbon-dioxide ligase (ADP-forming) (rxn00533_c), EC 6.4.1.2
   ATP + Acetyl-CoA + H2CO3 <-> ADP + Phosphate + H+ + Malonyl-CoA  (cytosol)
   Genes: bacIII-FNE-F8_CDS_5571

24. Hexanoyl-[acyl-carrier protein]:malonyl-CoA (rxn05326_c), EC 1.3.1.9, 2.3.1.86
   NADH + H+ + (2E)-Hexenoyl-[acp] -> NAD + Hexanoyl-ACP  (cytosol)
   Genes: bacIII-FNE-F8_CDS_6520

25. Palmitate:CoA ligase (AMP-forming) (rxn00947_c), EC 6.2.1.3
   ATP + CoA + H+ + Palmitate -> PPi + AMP + Palmitoyl-CoA  (cytosol)
   Genes: bacIII-FNE-F8_CDS_7968 or bacIII-FNE-F8_CDS_5689

26. Decanoyl-[acyl-carrier protein]:malonyl-CoA (rxn05327_c), EC 1.3.1.9, 2.3.1.86
   NADH + H+ + (2E)-Decenoyl-[acp] -> NAD + Decanoyl-ACP  (cytosol)
   Genes: bacIII-FNE-F8_CDS_6520

Genes: bacIII-FNE-F8_CDS_6520, bacIII-FNE-F8_CDS_9405, bacIII-FNE-F8_CDS_7250, bacIII-FNE-F8_CDS_9556, bacIII-FNE-F8_CDS_8403, bacIII-FNE-F8_CDS_5717, bacIII-FNE-F8_CDS_8015, bacIII-FNE-F8_CDS_5426, bacIII-FNE-F8_CDS_7923, bacIII-FNE-F8_CDS_7403, bacIII-FNE-F8_CDS_7446, bacIII-FNE-F8_CDS_6640, bacIII-FNE-F8_CDS_8362, bacIII-FNE-F8_CDS_7387, bacIII-FNE-F8_CDS_10013, bacIII-FNE-F8_CDS_5571, bacIII-FNE-F8_CDS_7968, bacIII-FNE-F8_CDS_5689